A KEGG organism pathway
Organism: Methanobrevibacter millerae (Prokaryotes > Archaea > Methanobacteriota > Methanobrevibacter)
Derived from the reference map by orthology, which does not show that the pathway is active here.

## Reactions
* Hydrogen sulfide => L-Cysteine. O-Acetyl-L-serine + Hydrogen sulfide <=> L-Cysteine + Acetate (R00897, EC 2.5.1.47). Catalysed by cysteine synthase: sm9_0793, cysKM (sm9_1083).

This pathway is Sulfur cycle - Methanobrevibacter millerae.
KEGG pathway mmil01320
Class: Pathway map

## Modules complete in this genome
* Cysteine biosynthesis, serine => cysteine (M00021)
